One subsystem of ModelinRefCondition_4mop_c (bgoli/cbmpy-dev), a genome-scale metabolic model of an organism or community that the file does not name: 19 reactions.
The model file names no subsystems; reactions are grouped by the subsystem or pathway that their identifiers have in BiGG, VMH, KEGG or MetaCyc, so a group may be only a fragment of its pathway.

- H+ + NADPH + Precorrin 6A → NADP+ + Precorrin 6B in the cytosol. precorrin-6A reductase (EC 1.3.1.54), no gene assigned.
- 2 S-Adenosyl-L-methionine + Precorrin 6B → 2 H+ + CO2 + 2 S-Adenosyl-L-homocysteine + Precorrin 8 in the cytosol. precorrin-6Y C5,15-methyltransferase (decarboxylating) (EC 2.1.1.132), no gene assigned.
- 2 ATP + H2O + 2 L-Glutamine + Reduced ferredoxin + Hydrogenobyrinate → 2 ADP + H+ + Diphosphate + 2 L-Glutamate + Oxidized ferredoxin + Hydrogenobyrinate a,c diamide in the cytosol. Hydrogenobyrinate  <=> Hydrogenobyrinate a,c diamide, no gene assigned.
- H+ + Chlorophyllide a + Phytyl diphosphate → Diphosphate + Chlorophyll a in the cytosol. chlorophyll a synthase (EC 2.5.1.62), no gene assigned.
- S-Adenosyl-L-methionine + dihydrosirohydrochlorin → H+ + S-Adenosyl-L-homocysteine + Precorrin 3 A in the cytosol. precorrin-2 C20-methyltransferase (EC 2.1.1.130), no gene assigned.
- H+ + 0.5 O2 + Precorrin 3 A → Precorrin 3B in the cytosol. Precorrin 3A + Oxygen <=> Precorrin 3B, no gene assigned.
- S-Adenosyl-L-methionine + Precorrin 3B → 3 H+ + S-Adenosyl-L-homocysteine + Precorrin 4 in the cytosol. precorrin-3B C17-methyltransferase (EC 2.1.1.131), no gene assigned.
- S-Adenosyl-L-methionine + Precorrin 4 → H+ + S-Adenosyl-L-homocysteine + Precorrin 5 in the cytosol. precorrin-4 C11-methyltransferase (EC 2.1.1.133), no gene assigned.
- ATP + H+ + Cob(I)yrinate a,c diamide → Adenosyl cobyrinate diamide + Inorganic triphosphate in the cytosol. cob(I)yrinic acid a,c-diamide adenosyltransferase (EC 2.5.1.17), no gene assigned.
- 4 H+ + Uroporphyrinogen I → 4 CO2 + Coproporphyrinogen I in the cytosol. uroporphyrinogen decarboxylase (uroporphyrinogen I) (EC 4.1.1.37), no gene assigned.
- ATP + H2O + Protoporphyrin + magnesium ⇌ ADP + 3 H+ + Phosphate + Magnesium protoporphyrin in the cytosol. Mg-protoporphyrin IX magnesium-lyase (EC 6.6.1.1), no gene assigned.
- S-Adenosyl-L-methionine + Magnesium protoporphyrin → S-Adenosyl-L-homocysteine + Magnesium protoporphyrin monomethyl ester in the cytosol. S-adenosyl-L-methionine_magnesium-protoporphyrin-IX O-methyltransferase (EC 2.1.1.11), no gene assigned.
- H2O + NADP+ + Magnesium protoporphyrin monomethyl ester → H+ + NADPH + 13(1)-Hydroxy-magnesium-protoporphyrin IX 13-monomethyl ester in the cytosol. magnesium-protoporphyrin-IX 13-monomethyl ester,NADPH_h2o oxidoreductase (hydroxylating), no gene assigned.
- H+ + O2 + NADPH + 13(1)-Hydroxy-magnesium-protoporphyrin IX 13-monomethyl ester → 2 H2O + NADP+ + 13(1)-Oxo-magnesium-protoporphyrin IX 13-monomethyl ester in the cytosol. magnesium-protoporphyrin-IX 13-monomethyl ester,NADPH_oxygen oxidoreductase (hydroxylating) (EC 1.14.13.81), no gene assigned.
- H+ + O2 + NADPH + 13(1)-Oxo-magnesium-protoporphyrin IX 13-monomethyl ester → 2 H2O + NADP+ + Divinylprotochlorophyllide in the cytosol. magnesium-protoporphyrin-IX 13-monomethyl ester NADPH_oxygen oxidoreductase (hydroxylating) (EC 1.14.13.81), no gene assigned.
- H+ + NADPH + Divinylprotochlorophyllide → NADP+ + Protochlorophyllide in the cytosol. divinyl protochlorophyllide a 8-vinyl-reductase (EC 1.3.1.75), no gene assigned.
- NADP+ + 13(1)-Oxo-magnesium-protoporphyrin IX 13-monomethyl ester → H+ + NADPH + Divinylprotochlorophyllide in the cytosol. magnesium-protoporphyrin-IX 13-monomethyl ester,NADPH, no gene assigned.
- NADP+ + 13(1)-Hydroxy-magnesium-protoporphyrin IX 13-monomethyl ester → H+ + NADPH + 13(1)-Oxo-magnesium-protoporphyrin IX 13-monomethyl ester in the cytosol. magnesium-protoporphyrin-IX 13-monomethyl ester,NADPH, no gene assigned.
- H+ + O2 + NADPH + Magnesium protoporphyrin monomethyl ester → H2O + NADP+ + 13(1)-Hydroxy-magnesium-protoporphyrin IX 13-monomethyl ester in the cytosol. magnesium-protoporphyrin-IX 13-monomethyl ester,NADPH_oxygen oxidoreductase (hydroxylating) (EC 1.14.13.81), no gene assigned.

Subsystem: Porphyrin and chlorophyll metabolism